De Novo Triacylglycerol Biosynthesis TG(22:2(13Z,16Z)/20:2(11Z,14Z)/18:3(9Z,12Z,15Z)) (SMP0036913, PW037815)

Organism: Homo sapiens
Category: Metabolic

Summary:
A triglyceride (TG, triacylglycerol, TAG, or triacylglyceride) is an ester derived from glycerol and three fatty acids. Triglycerides are the main constituents of body fat in humans and other animals, as well as vegetable fat. They are also present in the blood to enable the bidirectional transference of adipose fat and blood glucose from the liver, and are a major component of human skin oils. (Wikipedia) De novo biosynthesis of triglycerides is also known as the phosphatidic acid pathway, and it is mainly associated with the liver and adipose tissue. All membrane-localized enzymes are coloured dark green in the image. First, dihydroxyacetone phosphate (or glycerone phosphate) from glycolysis is used by the cytosolic enzyme glycerol-3-phosphate dehydrogenase [NAD(+)] to synthesize sn-glycerol 3-phosphate. Second, the mitochondrial outer membrane enzyme glycerol-3-phosphate acyltransferase esterifies an acyl-group to the sn-1 position of sn-glycerol 3-phosphate to form 1-acyl-sn-glycerol 3-phosphate (lysophosphatidic acid or LPA). The next three steps are localized to the endoplasmic reticulum membrane. The enzyme 1-acyl-sn-glycerol-3-phosphate acyltransferase converts LPA into phosphatidic acid (1,2-diacyl-sn-glycerol 3-phosphate) by esterifying an acyl-group to the sn-2 position of the glycerol backbone. Next, magnesium-dependent phosphatidate phosphatase catalyzes the conversion of phosphatidic acid into diacylglycerol. Last, the enzyme diacylglycerol O-acyltransferase synthesizes triacylglycerol from diacylglycerol and a fatty acyl-CoA.

Reactions:
1. NADH + Dihydroxyacetone phosphate + Hydrogen Ion => NAD + Glycerol 3-phosphate; catalysed by Glycerol-3-phosphate dehydrogenase [NAD(+)], cytoplasmic (GPD1)
2. Docosadienoyl-CoA + Glycerol 3-phosphate => Coenzyme A + LPA(22:2(13Z,16Z)/0:0); catalysed by Glycerol-3-phosphate acyltransferase 1, mitochondrial (GPAM)
3. LPA(22:2(13Z,16Z)/0:0) + Eicosadienoyl-CoA => Coenzyme A + PA(22:2(13Z,16Z)/20:2(11Z,14Z)); catalysed by 1-acyl-sn-glycerol-3-phosphate acyltransferase alpha (AGPAT1)
4. Water + PA(22:2(13Z,16Z)/20:2(11Z,14Z)) => DG(22:2(13Z,16Z)/20:2(11Z,14Z)/0:0) + Phosphate; catalysed by Phosphatidate phosphatase LPIN1 (LPIN1)
5. alpha-Linolenoyl-CoA + DG(22:2(13Z,16Z)/20:2(11Z,14Z)/0:0) => Coenzyme A + TG(22:2(13Z,16Z)/20:2(11Z,14Z)/18:3(9Z,12Z,15Z)); catalysed by Diacylglycerol O-acyltransferase 1 (DGAT1)

Linked pathways:
Glycolysis via Dihydroxyacetone phosphate

Proteins:
Glycerol-3-phosphate acyltransferase 1, mitochondrial (GPAM, Q9HCL2); Glycerol-3-phosphate dehydrogenase [NAD(+)], cytoplasmic (GPD1, P21695); 1-acyl-sn-glycerol-3-phosphate acyltransferase alpha (AGPAT1, Q99943); Diacylglycerol O-acyltransferase 1 (DGAT1, O75907); Phosphatidate phosphatase LPIN1 (LPIN1, Q14693)

Metabolites:
Coenzyme A; DG(22:2(13Z,16Z)/20:2(11Z,14Z)/0:0); Dihydroxyacetone phosphate; Docosadienoyl-CoA; Eicosadienoyl-CoA; Glycerol 3-phosphate; Hydrogen Ion; LPA(22:2(13Z,16Z)/0:0); NAD; NADH; PA(22:2(13Z,16Z)/20:2(11Z,14Z)); Phosphate; TG(22:2(13Z,16Z)/20:2(11Z,14Z)/18:3(9Z,12Z,15Z)); Water; alpha-Linolenoyl-CoA

References:
PMID 18238778, PMID 21873652, PMID 16214399, PMID 8944226, PMID 24549054, PMID 7772607, PMID 14702039, PMID 17974005